AGORA2 Bacillus amyloliquefaciens TA208: Biotin metabolism
Organism: Bacillus amyloliquefaciens TA208
5 reactions and 7 genes.

1. 8-amino-7-oxononanoate synthase, EC 2.3.1.47
   L-alanine + H+ + Pimeloyl-CoA ⇌ 8-Amino-7-oxononanoate + CO2 + CoA  (cytosol)
   Genes: BAMTA208_RS07685

2. adenosylmethionine-8-amino-7-oxononanoate transaminase, EC 2.6.1.62
   8-Amino-7-oxononanoate + S-Adenosyl-L-methionine ⇌ S-Adenosyl-4-methylthio-2-oxobutanoate + 7,8-Diaminononanoate  (cytosol)
   Genes: BAMTA208_RS07680

3. dethiobiotin synthase, EC 6.3.3.3
   ATP + CO2 + 7,8-Diaminononanoate → ADP + Dethiobiotin + 3 H+ + phosphate  (cytosol)
   Genes: BAMTA208_RS07690

4. Biotin synthase, EC 2.8.1.6
   S-Adenosyl-L-methionine + Dethiobiotin + Sulfur → Biotin + 5-Deoxyadenosine + H+ + L-methionine  (cytosol)
   Genes: BAMTA208_RS07695

5. biotin-carboxyl-carrier-protein:carbon-dioxide ligase (ADP-forming)
   Holocarboxylase (biotin covalent bound to Lys residue of apoC) + ATP + Bicarbonate → ADP + Carboxybiotin-carboxyl-carrier protein + H+ + phosphate  (cytosol)
   Genes: unknown gene and BAMTA208_RS12035 and BAMTA208_RS12040 and BAMTA208_RS05745